model (SysBioChalmers/EnzymeConstrained_humanModels): Glutathione metabolism
Organism: Homo sapiens
17 reactions and 31 genes.

reaction | equation | compartment | EC | gene rule | PMID
HMR_3933 | formylglutathione + H+ + NADH <=> hydroxymethylglutathione + NAD+ | cytosol | 1.1.1.284 | ADH5 | 18288723
HMR_3937 | formylglutathione + H2O => formate + GSH + H+ | cytosol | 3.1.2.12 | ESD | 18288723
HMR_4116 | 2 GSH + H2O2 => GSSG + 2 H2O | cytosol | 1.11.1.9, 1.11.1.15 | GPX7 or PRDX1 or PRDX6 or PRDX5 or GPX8 or PRDX3 or GPX4 or PRDX2 or GPX2 or GPX6 or GPX3 or GPX5 or GPX1 | 12427732, 2229017, 25178, 28781, 4209402, 6882790, 7437054
HMR_3868 | GSSG + H+ + NADH => 2 GSH + NAD+ | cytosol | 1.8.1.7 | GSR | 10781871, 12821209, 237878, 31912, 4380255, 8981046, 9621574
HMR_4175 | GSH + H2O => cys-gly + glutamate | cytosol | 2.3.2.2, 3.4.11.4 | GGT5 or GGT1 or GGT7 or ENSG00000133475 or GGT6 | 1968061, 3511062
HMR_4328 | cys-gly + H2O => cysteine + glycine | cytosol | 3.4.11.1, 3.4.11.2 | LAP3 or NPEPPS or ANPEP | 16189153, 9751082
HMR_4324 | ATP + cysteine + glutamate => ADP + gamma-glutamyl-cysteine + H+ + Pi | cytosol | 6.3.2.2 | GCLC or GCLM | 10218110, 10978506
HMR_4326 | ATP + gamma-glutamyl-cysteine + glycine => ADP + GSH + H+ + Pi | cytosol | 6.3.2.3 | GSS | 10978506, 11080313, 2888673
HMR_8769 | alanine [cytosol] + GSH [cytosol] => (5-L-glutamyl)-L-amino acid [extracellular] + cys-gly [extracellular] | several | 2.3.2.2 | GGT5 or GGT1 or GGT7 or ENSG00000133475 or GGTLC1 or GGT6 | -
HMR_8770 | (5-L-glutamyl)-L-amino acid [extracellular] => 5-oxoproline [cytosol] + alanine [cytosol] | several | 2.3.2.4 | GGCT or GGACT | -
HMR_3889 | 5-oxoproline + ATP + 2 H2O => ADP + glutamate + H+ + Pi | cytosol | 3.5.2.9 | OPLAH | 10078874, 9516961
HMR_4329 | cys-gly + H2O => cysteine + glycine | extracellular | 3.4.11.1, 3.4.11.2 | LAP3 or NPEPPS or ANPEP | 16189153, 9751082
HMR_4708 | gamma-glutamyl-cysteine => 5-oxoproline + cysteine | cytosol | 2.3.2.4 | GGCT or GGACT | 6137189
HMR_4120 | 2 GSH + H2O2 => GSSG + 2 H2O | extracellular | 1.11.1.9, 1.11.1.15 | GPX7 or PRDX1 or PRDX6 or PRDX5 or GPX8 or PRDX3 or GPX4 or PRDX2 or GPX2 or GPX6 or GPX3 or GPX5 or GPX1 | 12427732, 2229017, 25178, 28781, 4209402, 6882790, 7437054
HMR_4176 | GSH + H2O => cys-gly + glutamate | extracellular | 2.3.2.2, 3.4.11.4 | GGT5 or GGT1 or GGT7 or ENSG00000133475 or GGT6 | 1968061, 3511062
HMR_3869 | GSSG + H+ + NADH => 2 GSH + NAD+ | mitochondria | 1.8.1.7 | GSR | 10781871, 12821209, 237878, 31912, 4380255, 8981046, 9621574
HMR_4121 | 2 GSH + H2O2 => GSSG + 2 H2O | mitochondria | 1.11.1.9, 1.11.1.15 | GPX7 or PRDX1 or PRDX6 or PRDX5 or GPX8 or PRDX3 or GPX4 or PRDX2 or GPX2 or GPX6 or GPX3 or GPX5 or GPX1 | 12427732, 2229017, 25178, 28781, 4209402, 6882790, 7437054